One subsystem of creole_kbase (oquinterol/GEMs-Phureja-Creole), a genome-scale metabolic model of an organism or community that the file does not name: 6 reactions.
The model file names no subsystems; reactions are grouped by the subsystem or pathway that their identifiers have in BiGG, VMH, KEGG or MetaCyc, so a group may be only a fragment of its pathway.

1. (3R)-3-hydroxybutanoyl-[acyl-carrier protein] hydro-lyase (but-2-enoyl-[acyl-carrier protein]-forming), EC 4.2.1.58
   Beta-3-hydroxybutyryl-ACPs ⇌ H2O + Crotonyl-ACPs  (d0)
   MetaNetX MNXR115599

2. (3R)-3-hydroxyoctanoyl-[acyl-carrier protein] hydro-lyase (oct-2-enoyl-[acyl-carrier protein]-forming), EC 4.2.1.59
   3-Hydroxy-octanoyl-ACPs ⇌ H2O + (2E)-Octenoyl-[acp]  (d0)

3. 3-oxo-cis-vaccenoyl-[acyl-carrier protein] reductase, EC 1.1.1.100
   NADP + (R)-3-hydroxy-cis-vacc-11-enoyl-[acp] ⇌ NADPH + H+ + 3-oxo-cis-vaccenoyl-ACPs  (d0)
   MetaNetX MNXR122861

4. 3-hydroxy-cis-vaccenoyl-[acyl-carrier protein] dehydratase, EC 4.2.1.61
   (R)-3-hydroxy-cis-vacc-11-enoyl-[acp] ⇌ H2O + a ( 2-trans-11-cis)-octadeca-2,11-dienoyl-[acyl-carrier protein]  (d0)
   MetaNetX MNXR122862

5. 3-oxo-stearoyl-[acyl-carrier protein] reductase, EC 1.1.1.100
   NADP + O-(S-3R-hydroxyoctadecanoylpantetheine-4'-phosphoryl)-L-serine residue ⇌ NADPH + H+ + 3-Oxostearoyl-[acp]  (d0)
   MetaNetX MNXR122911

6. 3-hydroxystearoyl-[acyl-carrier protein] dehydratase, EC 4.2.1.59
   O-(S-3R-hydroxyoctadecanoylpantetheine-4'-phosphoryl)-L-serine residue ⇌ H2O + (2E)-Octadecenoyl-[acp]  (d0)
   MetaNetX MNXR122912

Subsystem: fatty acid elongation -- saturated